4 hydroxyphenylacetate catabolism in an organism or community that the file does not name
Subsystem of iS_1188 (pascalaldo/bigg_models_data), a genome-scale metabolic model of an organism or community that the file does not name. It holds 7 reactions and 7 genes.
The model file names no subsystems; reactions are grouped by the subsystem or pathway that their identifiers have in BiGG, VMH, KEGG or MetaCyc, so a group may be only a fragment of its pathway.

1. 4 hydroxyphenylacetate 3 monooxygenase nadh, EC 1.14.14.9
   4-Hydroxyphenylacetate + H+ + NADH + O2 -> 3-4-Dihydroxyphenylacetate + H2O + NAD+  (cytosol)
   Genes: S4643

2. 3 4 dihydroxyphenylacetate 2 3 dioxygenase, EC 1.13.11.15
   3-4-Dihydroxyphenylacetate + O2 -> 2-Hydroxy-5-carboxymethylmuconate-Semialdehyde + H+  (cytosol)
   Genes: S4652

3. 4 carboxy 2 hydroxymuconate 6 semialdehyde dehydrogenase, EC 1.1.1.312, 1.2.1.60
   2-Hydroxy-5-carboxymethylmuconate-Semialdehyde + H2O + NAD+ -> 5-Carboxymethyl-2-hydroxymuconate + 2 H+ + NADH  (cytosol)
   Genes: S4653

4. 5 carboxymethyl 2 hydroxymuconate delta isomerase, EC 5.3.3.10
   5-Carboxymethyl-2-hydroxymuconate -> 5-Carboxy-2-oxohept-3-enedioate  (cytosol)
   Genes: S4651

5. 5 carboxy 2 oxohept 3 enedioate decarboxylation
   5-Carboxy-2-oxohept-3-enedioate + H+ -> 2-Hydroxyhepta-2-4-dienedioate + CO2  (cytosol)
   Genes: S4654

6. 2hh24dd hydratase
   2-Hydroxyhepta-2-4-dienedioate + H2O -> 4-Hydroxy-2-ketopimelate  (cytosol)
   Genes: S4650

7. 4h2kpi Lyase, EC 4.1.2.52
   4-Hydroxy-2-ketopimelate -> Pyruvate + Succinic semialdehyde  (cytosol)
   Genes: S4649

Genes: S4653, S4652, S4654, S4643, S4651, S4649, S4650